Reactions with no subsystem in Veillonella parvula (metagenomic species pangenome msp_0313) (part 2 of 3)
Subsystem of Gut microbiome atlas model msp_0313, a genome-scale metabolic model of Veillonella parvula (metagenomic species pangenome msp_0313). It holds 454 reactions.

reaction | equation | compartment | EC | gene rule | PMID
rxn08453: fatty-acid-CoA ligase (hexadecenoate transport via vectoral Co-A coupling) | ATP + CoA + H+ + hexadecenoate => PPi + AMP + Hexadecenoyl-CoA | cytosol | 6.2.1.3 | - | -
rxn08455: fatty-acid-CoA ligase (octadecenoate transport via vectoral Co-A coupling) | ATP + CoA + H+ + octadecenoate => PPi + AMP + Octadecenoyl-CoA | cytosol | 6.2.1.3 | - | -
rxn08798: Lysophospholipase L1 (2-acylglycerophosphotidate, n-C14:1) (periplasm) | H2O + 1-tetradec-7-enoyl-sn-glycerol 3-phosphate => H+ + Glycerol-3-phosphate + tetradecenoate | cytosol | 3.1.1.5 | - | -
rxn08451: fatty-acid-CoA ligase (tetradecenoate transport via vectoral Co-A coupling) | ATP + CoA + H+ + tetradecenoate => PPi + AMP + Tetradecenoyl-CoA | cytosol | 6.2.1.3 | - | -
rxn08083: 1-tetradecanoyl-sn-glycerol 3-phosphate O-acyltransferase (n-C12:0) | Dodecanoyl-ACP + 1-dodecanoyl-sn-glycerol 3-phosphate => ACP + 1,2-didodecanoyl-sn-glycerol 3-phosphate | cytosol | 2.3.1.51 | - | -
rxn08796: Lysophospholipase L1 (2-acylglycerophosphotidate, n-C12:0) (periplasm) | H2O + 1-dodecanoyl-sn-glycerol 3-phosphate => H+ + Glycerol-3-phosphate + ddca | cytosol | 3.1.1.5 | - | -
rxn08449: fatty-acid-CoA ligase (dodecanoate transport via vectoral Co-A coupling) | ATP + CoA + H+ + ddca => PPi + AMP + Lauroyl-CoA | cytosol | 6.2.1.3 | - | -
rxn00743: Glycerone phosphate phosphohydrolase (alkaline optimum) | H2O + Glycerone-phosphate => Phosphate + H+ + Glycerone | cytosol | 3.1.3.1 | - | -
rxn00796: Dethiobiotin:sulfur sulfurtransferase | 2 S + Dethiobiotin => BIOT + H2S | cytosol | 2.8.1.6 | - | -
rxn06726: Biotin:apo-[acetyl-CoA:carbondioxide ligase (ADP-forming)] ligase | ATP + H+ + BIOT + Apo-[acetyl-CoA carboxylase] => PPi + AMP + Holo-[acetyl-CoA carboxylase] | cytosol | 6.3.4.15 | - | -
rxn07581: protein N6-(octanoyl)lysine:sulfur sulfurtransferase | 2 S-Adenosyl-L-methionine + 2 H2S + Protein N6-(octanoyl)lysine => 2 L-Methionine + 2 5'-Deoxyadenosine + Protein N6-(lipoyl)lysine | cytosol | 2.8.1.8 | - | -
rxn06768: Formate acetyltransferase-glycine | S-Adenosyl-L-methionine + Dihydroflavodoxin + [Formate C-acetyltransferase]-glycine <=> L-Methionine + 5'-Deoxyadenosine + Flavodoxin semiquinone + [Formate C-acetyltransferase]-glycin-2-yl radical | cytosol | 1.97.1.4 | - | -
rxn07437: L-methionine:thioredoxin-disulfide S-oxidoreductase | H2O + L-Methionine + trdox <=> trdrd + L-Methionine (S)-S-oxide | cytosol | 1.8.4.11, 1.8.4.13 | - | -
rxn05733: cysteine synthase (Thiosulfate) | H2S2O3 + O-Acetyl-L-serine + trdrd => Acetate + Sulfite + L-Cysteine + trdox | cytosol | 4.2.99.8, 2.5.1.47, 2.5.1.49 | - | -
rxn01816: O-Succinyl-L-homoserine succinate-lyase (adding cysteine) | Succinate + Cystathionine <=> L-Cysteine + O-Succinyl-L-homoserine | cytosol | 2.5.1.48, 4.2.99.9 | - | -
rxn06595: peptide-L-methionine:thioredoxin-disulfide S-oxidoreductase | H2O + trdox + Peptide-L-methionine <=> trdrd + Peptide-L-methionine (S)-S-oxide | cytosol | 1.8.4.11 | - | -
rxn06641: 2'-Deoxyribonucleoside diphosphate:oxidized-thioredoxin | trdrd + Ribonucleoside diphosphate => H2O + 2'-Deoxyribonucleoside diphosphate + trdox | cytosol | 1.17.4.1 | - | -
rxn07438: peptide-methionine:thioredoxin-disulfide S-oxidoreductase | H2O + trdox + Peptide-L-methionine <=> trdrd + Peptide-L-methionine (R)-S-oxide | cytosol | 1.8.4.12 | - | -
rxn06648: 2'-Deoxyribonucleoside triphosphate:oxydized-thioredoxin | Ribonucleoside triphosphate + trdrd => H2O + 2'-Deoxyribonucleoside triphosphate + trdox | cytosol | 1.17.4.2 | - | -
rxn00889: sn-Glycero-3-phospho-1-inositol glycerophosphohydrolase | H2O + sn-glycero-3-Phospho-1-inositol => Glycerol-3-phosphate + L-Inositol | cytosol | 3.1.4.44, 3.1.4.46 | - | -
rxn00909: 5-Methyltetrahyfrofolate:(acceptor) oxidoreductase | 5-10-Methylenetetrahydrofolate + FADH2 <=> FAD + 5-Methyltetrahydrofolate | cytosol | 1.5.1.20, 1.7.99.5 | - | -
rxn00955: S-(5-deoxy-D-ribos-5-yl)-L-homocysteine homocysteine-lyase | H2O + S-Ribosylhomocysteine => D-Ribose + Homocysteine | cytosol | 4.4.1.21 | - | -
rxn01683: N-D-ribosylpurine ribohydrolase | H2O + Nebularine <=> D-Ribose + Purine | cytosol | 3.2.2.1 | - | -
rxn01684: Purine nucleoside:orthophosphate ribosyltransferase | Phosphate + H+ + Nebularine <=> Purine + Ribose 1-phosphate | cytosol | 2.4.2.1 | - | -
rxn01650: Pyrimidine-nucleoside:orthophosphate alpha-D-ribosyltransferase | Phosphate + N-D-Ribosylpyrimidine <=> Pyrimidine + Ribose 1-phosphate | cytosol | 2.4.2.2 | - | -
rxn00973: citrate hydro-lyase | Citrate <=> Isocitrate | cytosol | 4.2.1.3 | - | -
rxn01228: Lactose 6-phosphate galactohydrolase | H2O + Lactose-6-phosphate => Phosphate + H+ + LACT | cytosol | 3.2.1.23 | - | -
rxn00816: Lactose galactohydrolase | H2O + LACT => D-Glucose + Galactose | cytosol | 3.2.1.108, 3.2.1.23 | - | -
rxn08129: Amylomaltase (maltohexaose) | Maltose + Maltohexaose <=> D-Glucose + Maltoheptaose | cytosol | 2.4.1.25 | - | -
rxn09502: Glucokinase | ATP + D-Glucose => ADP + beta-D-Glucose 6-phosphate | cytosol | 2.7.1.2 | - | -
rxn09978: beta-glucosidase (methyl-alpha-D-glucoside) | H2O + alpha-Methyl-D-glucoside <=> D-Glucose + Methanol | cytosol | 3.2.1.21 | - | -
rxn09979: beta-glucosidase | H2O + beta-Methylglucoside <=> D-Glucose + Methanol | cytosol | 3.2.1.21 | - | -
rxn00427: Hydorogen-peroxide:hydrogen-peroxide oxidoreductase | H2O2 + Methanol => 2 H2O + Formaldehyde | cytosol | 1.11.1.6, 1.11.1.7 | - | -
rxn06196: Protein-L-glutamate-O4-methyl-ester acylhydrolase | H2O + Protein glutamate methyl ester <=> H+ + Methanol + Protein glutamate | cytosol | 3.1.1.61 | - | -
rxn06195: S-Adenosyl-L-methionine:protein-L-glutamate O-methyltransferase | S-Adenosyl-L-methionine + Protein glutamate => S-Adenosyl-homocysteine + Protein glutamate methyl ester | cytosol | 2.1.1.80 | - | -
rxn08582: aldose-1-epimerase | beta D-Galactose <=> Galactose | cytosol | 5.1.3.3 | - | -
rxn01237: butanoate:NAD+ delta2-oxidoreductase | NADH + H+ + 2-Butenoate => NAD + Butyrate | cytosol | 1.3.1.31 | - | -
rxn01241: Dihydrolipoamide:NAD+ oxidoreductase | NAD + Dihydrolipoamide <=> NADH + H+ + Lipoamide | cytosol | 1.8.1.4 | - | -
rxn01562: Pyrimidine-5'-nucleotide phosphoribo(deoxyribo)hydrolase | H2O + Pyrimidine 5'-nucleotide => 3 H+ + ribose-5-phosphate + Pyrimidine | cytosol | 3.2.2.10 | - | -
rxn01594: ATP:streptomycin 3''-adenylyltransferase | ATP + Streptomycin => PPi + 3''-Adenylylstreptomycin | cytosol | 2.7.7.47 | - | -
rxn01819: NG,NG-Dimethyl-L-arginine dimethylamidohydrolase | H2O + NG,NG-Dimethyl-L-arginine => Citrulline + (CH3)2NH | cytosol | 3.5.3.18 | - | -
rxn01932: Hydorogen-peroxide:hydrogen-peroxide oxidoreductase | 3 O2 + 2 3-Hydroxyanthranilate => 3 H2O2 + Cinnavalininate | cytosol | 1.11.1.6 | - | -
rxn01982: 2-Acyl-sn-glycero-3-phosphocholine acylhydrolase | H2O + 3-Lysolecithin => Carboxylic acid + H+ + Glycerophosphocholine | cytosol | 3.1.1.5 | - | -
rxn02046: D-O-Phosphoserine phosphohydrolase | H2O + D-O-Phosphoserine => Phosphate + H+ + D-Serine | cytosol | 3.1.3.3 | - | -
rxn02106: 2-Propyn-1-al:NAD+ oxidoreductase | H2O + NAD + 2-Propyn-1-al => NADH + 2 H+ + Propynoate | cytosol | 1.2.1.3 | - | -
rxn02138: dTDPglucose 4-epimerase | dTDPglucose <=> dTDP-galactose | cytosol | 5.1.3.2 | - | -
rxn02187: 2-Acetolactate methylmutase | 2-Oxo-3-hydroxyisovalerate => ALCTT | cytosol | 5.4.99.3, 1.1.1.86 | - | -
rxn02195: 3'-Ribonucleotide phosphohydrolase | H2O + 3'-Ribonucleotide => Phosphate + H+ + Ribonucleoside | cytosol | 3.1.3.6 | - | -
rxn02453: Nucleoside-2',3'-cyclic-phosphate 2'-nucleotidohydrolase | H2O + 2',3'-Cyclic nucleotide => Nucleoside 2'-phosphate | cytosol | 3.1.4.37 | - | -
rxn02454: Nucleoside-2',3'-cyclic-phosphate 3'-nucleotidohydrolase | H2O + 2',3'-Cyclic nucleotide => Nucleoside 3'-phosphate | cytosol | 3.1.4.16 | - | -
rxn02581: Galactosylglycerol galactohydrolase | H2O + Galactosylglycerol => Glycerol + Galactose | cytosol | 3.2.1.23 | - | -
rxn00769: Glycerol hydro-lyase | Glycerol => H2O + Lactaldehyde | cytosol | 4.2.1.30 | - | -
rxn02632: (S,S)-Butane-2,3-diol:NAD+ oxidoreductase | NAD + (S,S)-2,3-Butanediol <=> NADH + H+ + (S)-Acetoin | cytosol | 1.1.1.76 | - | -
rxn02703: ATP:sedoheptulose 7-phosphate | ATP + Volemulose => ADP + Sedoheptulose 1-phosphate | cytosol | 2.7.1.14 | - | -
rxn02822: Digalactosylceramide galactohydrolase | H2O + Digalactosylceramide => Galactose + Cerebroside | cytosol | 3.2.1.22 | - | -
rxn02875: N-Acetylmuramoyl-Ala amidohydrolase | H2O + N-Acetylmuramoyl-Ala <=> L-Alanine + N-Acetyl-D-muramoate | cytosol | 3.5.1.28 | - | -
rxn14346: N-Acetylmuramoyl-Ala amidohydrolase | H2O + N-Acetylmuramoyl-Ala <=> L-Alanine + N-Acetylmuramate | cytosol | 3.5.1.28 | - | -
rxn02898: O-Succinylbenzoyl-CoA 1,4-dihydroxy-2-naphthoate-lyase | Succinylbenzoyl-CoA => CoA + 1-4-Dihydroxy-2-naphthoate | cytosol | 4.1.3.36 | - | -
rxn02922: Trihexosylceramide N-acetylhexosaminohydrolase | H2O + Globoside => N-Acetyl-D-chondrosamine + Trihexosylceramide | cytosol | 3.2.1.52 | - | -
rxn02936: 3-Phospho-D-erythronate hydro-lyase | 3-Phospho-D-erythronate <=> H2O + Phosphoenol-4-deoxy-3-tetrulosonate | cytosol | 4.2.1.11 | - | -
rxn02990: (S)-4-Amino-5-oxopentanoate:NADP+ 5-oxidoreductase | NADP + Phosphate + L-Glutamate1-semialdehyde <=> NADPH + L-Glutamyl 1-phosphate | cytosol | 1.2.1.41 | - | -
rxn03036: Glycoprotein-N-acetyl-D-glucosaminyl-phospho-D-mannose | H2O + Glycoprotein N-acetyl-D-glucosaminyl-phospho-D-mannose => N-Acetyl-D-glucosamine + Glycoprotein phospho-D-mannose | cytosol | 3.1.4.45 | - | -
rxn03102: 1-(1-Alkenyl)-sn-glycero-3-phosphocholine acylhydrolase | H2O + 1-Alkenylglycerophosphocholine => H+ + Glycerophosphocholine + Alkenate | cytosol | 3.1.1.5 | - | -
rxn03264: ATP:L-methione S-adenosyltransferase | H2O + ATP + Selenomethionine <=> Phosphate + PPi + Se-Adenosylselenomethionine | cytosol | 2.5.1.6 | - | -
rxn03269: dTDP-6-deoxy-L-mannose:NADP+ 4-oxidoreductase | NADPH + H+ + GDP-4-oxo-L-rhamnose => NADP + GDP-L-rhamnose | cytosol | 1.1.1.133 | - | -
rxn03282 | NAD + 5beta-Cholestane-3alpha,7alpha,26-triol <=> NADH + H+ + 3alpha,7alpha-Dihydroxy-5beta-cholestan-26-al | cytosol | 1.1.1.1 | - | -
rxn03106: 3alpha,7alpha-Dihydroxy-5beta-cholestan-26-al:NAD+ oxidoreductase | H2O + NAD + 3alpha,7alpha-Dihydroxy-5beta-cholestan-26-al => NADH + 2 H+ + 3alpha,7alpha-Dihydroxy-5beta-cholestanate | cytosol | 1.2.1.3 | - | -
rxn03378: Se-Adenosylselenohomocysteine hydrolase | H2O + Se-Adenosylselenohomocysteine <=> Adenosine + Selenohomocysteine | cytosol | 3.3.1.1 | - | -
rxn03387: Bilirubin beta-diglucuronide glucuronosohydrolase | 2 H2O + 4 H+ + Bilirubin-bisglucuronoside => 2 Glucuronate + D-Urobilinogen | cytosol | 3.2.1.31 | - | -
rxn11641: Bilirubin beta-diglucuronide glucuronosohydrolase | 2 H2O + 6 H+ + Bilirubin-bisglucuronoside + Donor <=> 2 Glucuronate + D-Urobilinogen + Oxidized donor | cytosol | 1.-.-.-, 3.2.1.31 | - | -
rxn03409: Undecaprenyl-diphospho-N-acetylmuramoyl-(N-acetylglucosamine)- | ATP + NH3 + Undecaprenyl-diphospho-N-acetylmuramoyl--N-acetylglucosamine-L-ala-D-glu-meso-2-6-diaminopimeloyl-D-ala-D-ala => ADP + Phosphate + H+ + Undecaprenyl-diphospho-N-acetylmuramoyl-(N-acetylglucosamine)-L-alanyl-D-glutaminyl-meso-2,6-diaminopimeloyl-D-alanyl-D-alanine | cytosol | 6.3.1.2 | - | -
rxn03462: Gal-beta1->3GalNAc-beta1->4Gal-beta1->4Glc-beta1->1'Cer | H2O + GA1 => Galactose + GA2 | cytosol | 3.2.1.23 | - | -
rxn02495: beta-D-Galactosyl-1,4-beta-D-glucosylceramide | H2O + GA2 => N-Acetyl-D-chondrosamine + LacCer | cytosol | 3.2.1.52 | - | -
rxn03524: Mercaptoethanol:cyanide sulfurtransferase | HCN + Thioglycol <=> H+ + Ethanol + Thiocyanate | cytosol | 2.8.1.2 | - | -
rxn03548 | trans-3-Chloro-2-propene-1-ol => 2 H+ + 3-Chloroallyl aldehyde | cytosol | 1.1.1.1 | - | -
rxn03553: ADPglucose:sn-glycerol-3-phosphate 2-beta-D-glucosyltransferase | H2O + 3-Chloroallyl aldehyde => 3 H+ + cis-3-Chloroacrylic acid | cytosol | 1.2.1.3 | - | -
rxn03549 | cis-3-Chloro-2-propene-1-ol => 2 H+ + 3-Chloroallyl aldehyde | cytosol | 1.1.1.1 | - | -
rxn03608: 2-Hydroxy-5-methyl-cis,cis-muconic semialdehyde formylhydrolase | H2O + 2-Hydroxy-5-methyl-cis,cis-muconic semialdehyde => Formate + H+ + 2-Oxohex-trans-4-enoate | cytosol | 3.7.1.9 | - | -
rxn06947: Formyl-L-methionyl peptide amidohydrolase | H2O + Formyl-L-methionyl peptide <=> Formate + H+ + Methionyl peptide | cytosol | 3.5.1.88 | - | -
rxn03891: trans-hexaprenyltranstransferase | Isopentenyldiphosphate + all-trans-Hexaprenyl diphosphate => PPi + all-trans-Heptaprenyl diphosphate | cytosol | 2.5.1.30 | - | -
rxn03902: UDPMurAc(oyl-L-Ala-D-gamma-Glu-L-Lys-D-Ala-D-Ala):undecaprenyl- | Undecaprenylphosphate + UDP-N-acetylmuramoyl-L-alanyl-D-glutamyl-L-lysyl-D-alanyl-D-alanine <=> UMP + N-acetylmuramoyl-L-alanyl-D-glutamyl-L-lysyl-D-alanyl-D-alanine-diphosphoundecaprenol | cytosol | 2.7.8.13 | - | -
rxn03405: UDP-N-acetylglucosamine-N-acetylmuramyl-(pentapeptide)pyrophosphoryl-undecaprenol N-acetylglucosamine transferase | UDP-N-acetylglucosamine + N-acetylmuramoyl-L-alanyl-D-glutamyl-L-lysyl-D-alanyl-D-alanine-diphosphoundecaprenol <=> UDP + Undecaprenyl-diphospho-N-acetylmuramoyl-(N-acetylglucosamine)-L-alanyl-D-glutamyl-L-lysyl-D-alanyl-D-alanine | cytosol | 2.4.1.227 | - | -
rxn03406: Undecaprenyl-diphospho-N-acetylmuramoyl-(N-acetylglucosamine)- | ATP + NH3 + Undecaprenyl-diphospho-N-acetylmuramoyl-(N-acetylglucosamine)-L-alanyl-D-glutamyl-L-lysyl-D-alanyl-D-alanine => ADP + Phosphate + H+ + Undecaprenyl-diphospho-N-acetylmuramoyl-(N-acetylglucosamine)-L-alanyl-D-glutaminyl-L-lysyl-D-alanyl-D-alanine | cytosol | 6.3.1.2 | - | -
rxn04137: L-serine:NADP+ 3-oxidoreductase | NADPH + H+ + 2-Aminomalonate semialdehyde => NADP + L-Serine | cytosol | 1.1.1.276 | - | -
rxn10111: Phosphatidylserine syntase (Ecoli) | L-Serine + CDP-diacylglycerol => CMP + phosphatidylserine (Ecoli) | cytosol | 2.7.8.8 | - | -
rxn10110: Phosphatidylserine decarboxylase (Ecoli) | H+ + phosphatidylserine (Ecoli) => CO2 + Phosphatidylethanolamine (Ecoli) | cytosol | 4.1.1.65 | - | -
rxn04286 | dTDP-4-oxo-6-deoxy-D-glucose <=> dTDP-3-oxo-6-deoxy-D-glucose | cytosol | - | - | -
rxn05030: di-trans,poly-cis-decaprenyl-diphosphate:isopentenyl-diphosphate | Isopentenyldiphosphate + all trans Decaprenyl diphosphate => PPi + Bactoprenyl diphosphate | cytosol | 2.5.1.31 | - | -
rxn08958: murein polymerizing transglycosylase 2 (three linked units) | Undecaprenyl-diphospho-N-acetylmuramoyl--N-acetylglucosamine-L-ala-D-glu-meso-2-6-diaminopimeloyl-D-ala-D-ala + two linked disacharide pentapeptide murein units (uncrosslinked, middle of chain) <=> Bactoprenyl diphosphate + three linked disacharide pentapeptide murein units (uncrosslinked, middle of chain) | cytosol | - | - | -
rxn08889: murein crosslinking transpeptidase 1A:(A2pm->D-ala) (periplasm) | three linked disacharide pentapeptide murein units (uncrosslinked, middle of chain) <=> 2 D-Alanine + three disacharide linked murein units (pentapeptide crosslinked tetrapeptide (A2pm->D-ala) tetrapeptide corsslinked tetrapeptide (A2pm->D-ala)) (middle of chain) | cytosol | - | - | -
rxn08890: murein D,D-carboxypeptidase (murein5px4p) (periplasm) | H2O + two disacharide linked murein units, pentapeptide crosslinked tetrapeptide (A2pm->D-ala) (middle of chain) <=> D-Alanine + two disacharide linked murein units, tetrapeptide corsslinked tetrapeptide (A2pm->D-ala) (middle of chain) | cytosol | 3.4.16.4 | - | -
rxn08891: murein D,D-carboxypeptidase (murein5px4px4p) (periplasm) | H2O + three disacharide linked murein units (pentapeptide crosslinked tetrapeptide (A2pm->D-ala) tetrapeptide corsslinked tetrapeptide (A2pm->D-ala)) (middle of chain) <=> D-Alanine + three disacharide linked murein units (tetrapeptide crosslinked tetrapeptide (A2pm->D-ala) & tetrapeptide corsslinked tetrapeptide (A2pm->D-ala)) (middle of chain) | cytosol | 3.4.16.4 | - | -
rxn08892: murein D,D-carboxypeptidase (murein5p5p) (periplasm) | H2O + two linked disacharide pentapeptide murein units (uncrosslinked, middle of chain) <=> D-Alanine + two linked disacharide pentapeptide and tetrapeptide murein units (uncrosslinked, middle of chain) | cytosol | 3.4.16.4 | - | -
rxn08893: murein D,D-carboxypeptidase (murein5p4p) (periplasm) | H2O + two linked disacharide pentapeptide and tetrapeptide murein units (uncrosslinked, middle of chain) <=> D-Alanine + two linked disacharide tetrapeptide murein units (uncrosslinked, middle of chain) | cytosol | 3.4.16.4 | - | -
rxn08894: murein D,D-carboxypeptidase (murein5p3p) (periplasm) | H2O + two linked disacharide pentapeptide and tripeptide murein units (uncrosslinked, middle of chain) <=> D-Alanine + two linked disacharide tetrapeptide and tripeptide murein units (uncrosslinked, middle of chain) | cytosol | 3.4.16.4 | - | -
rxn08927: murein L,D-carboxypeptidase (murein4p4p) (periplasm) | H2O + two linked disacharide tetrapeptide murein units (uncrosslinked, middle of chain) <=> D-Alanine + two linked disacharide tetrapeptide and tripeptide murein units (uncrosslinked, middle of chain) | cytosol | 3.4.17.13 | - | -
rxn08929: murein L,D-carboxypeptidase (murein4p3p) (periplasm) | H2O + two linked disacharide tetrapeptide and tripeptide murein units (uncrosslinked, middle of chain) <=> D-Alanine + two linked disacharide tripeptide murein units (uncrosslinked, middle of chain) | cytosol | 3.4.17.13 | - | -
rxn08897: murein D,D-endopeptidase (murein5px4p) (periplasm) | H2O + two disacharide linked murein units, pentapeptide crosslinked tetrapeptide (A2pm->D-ala) (middle of chain) <=> two linked disacharide pentapeptide and tetrapeptide murein units (uncrosslinked, middle of chain) | cytosol | - | - | -
rxn05050: 5'-ribonucleotide phosphohydrolase | H2O + 5'-Ribonucleotide => Phosphate + H+ + Ribonucleoside | cytosol | 3.1.3.5 | - | -
rxn05247: FACOAL140(ISO) | ATP + CoA + H+ + fa1 => PPi + AMP + fa1coa | cytosol | 6.2.1.3 | - | -
rxn05248: FACOAL150(anteiso) | ATP + CoA + H+ + fa4 => PPi + AMP + fa4coa | cytosol | 6.2.1.3 | - | -
rxn05249: FACOAL150(ISO) | ATP + CoA + H+ + fa3 => PPi + AMP + fa3coa | cytosol | 6.2.1.3 | - | -
rxn05250: FACOAL160(ISO) | ATP + CoA + H+ + fa6 => PPi + AMP + fa6coa | cytosol | 6.2.1.3 | - | -
rxn05251: FACOAL170(anteiso) | ATP + CoA + H+ + fa12 => PPi + AMP + fa12coa | cytosol | 6.2.1.3 | - | -
rxn05252: FACOAL170(ISO) | ATP + CoA + H+ + fa11 => PPi + AMP + fa11coa | cytosol | 6.2.1.3 | - | -
rxn05778 | NADH + NH3 + 2-Oxo acid => H2O + NAD + alpha-Amino acid | cytosol | 1.4.1.1, 1.4.1.2, 1.4.1.3, 1.4.1.4, 1.4.1.5, 1.4.1.7, 1.4.1.8, 1.4.1.9, 1.4.1.10, 1.4.1.12, 1.4.1.15, 1.4.1.19, 1.4.1.20 | - | -
rxn05779 | NADPH + NH3 + 2-Oxo acid => H2O + NADP + alpha-Amino acid | cytosol | 1.4.1.1, 1.4.1.2, 1.4.1.3, 1.4.1.4, 1.4.1.5, 1.4.1.7, 1.4.1.8, 1.4.1.9, 1.4.1.10, 1.4.1.12, 1.4.1.15, 1.4.1.19, 1.4.1.20 | - | -
rxn05841: (Ribonucleotide)n:(Ribonucleotide)m ligase(AMP-forming) | ATP + 3 H+ + RNA <=> PPi + AMP + RNA(circular) | cytosol | 6.5.1.3 | - | -
rxn05853: Aldehyde:NAD+ oxidoreductase | H2O + NAD + RCHO => NADH + Carboxylic acid + 2 H+ | cytosol | 1.2.1.3 | - | -
rxn05856: 3-Acylpyruvate acylhydrolase | H2O + 3-Acylpyruvate => Pyruvate + Carboxylic acid + H+ | cytosol | 3.7.1.5 | - | -
rxn05872: Secondary_alcohol:NAD+ oxidoreductase | NADH + H+ + Ketone => NAD + Secondary alcohol | cytosol | 1.1.1.1 | - | -
rxn05874: Orthophosphoric-monoester phosphohydrolase (alkaline optimum) | H2O + Phosphate monoester => Phosphate + Alcohol + H+ | cytosol | 3.1.3.1, 3.1.3.2 | - | -
rxn05927: Dethiobiotin:sulfur sulfurtransferase | 2 S-Adenosyl-L-methionine + S + Dethiobiotin => 2 L-Methionine + BIOT + 2 5'-Deoxyadenosine | cytosol | 2.8.1.6 | - | -
rxn05934: L-Histidinal:NAD+ oxidoreductase | 2 NADH + H+ + L-Histidine => H2O + 2 NAD + L-Histidinal | cytosol | 1.1.1.23 | - | -
rxn05962: 2-Lysophosphatidylcholine acylhydrolase | 2 H2O + Lecithin => 2 Carboxylic acid + 2 H+ + Glycerophosphocholine | cytosol | 3.1.1.5 | - | -
rxn05994: acyl-[acyl-carrier-protein]:NAD+ oxidoreductase | NADH + H+ + trans-2,3-Dehydroacyl-[acyl-carrier protein] => NAD + Acyl-[acyl-carrier protein] | cytosol | 1.3.1.9 | - | -
rxn06108: NADH:ubiquinone oxidoreductase | NADH + H+ + Q => NAD + QH2 | cytosol | 1.6.5.3 | - | -
rxn06155: 1-Haloalkane halidohydrolase | H2O + 1-Haloalkane <=> H+ + 1-Alcohol + Halide | cytosol | 3.8.1.5 | - | -
rxn06212: Hydorogen-peroxide:hydrogen-peroxide oxidoreductase | 2 O2 + 2 3-Hydroxyanthranilate => 2 H2O2 + 2 H+ + Cinnavalininate | cytosol | 1.11.1.6 | - | -
rxn06285 | S-Adenosyl-L-methionine + DNA adenine => S-Adenosyl-homocysteine + H+ + DNA 6-methylaminopurine | cytosol | 2.1.1.72 | - | -
rxn06298: tRNA-uridine uracilmutase | tRNA uridine => tRNA pseudouridine | cytosol | 5.4.99.12 | - | -
rxn06325: ATP:myosin-light-chain O-phosphotransferase | ATP + Myosin light chain => ADP + Myosin light chain phosphate | cytosol | 2.7.11.18 | - | -
rxn06328: alpha-L-fucoside fucohydrolase | H2O + alpha-L-Fucoside => Alcohol + L-Fucose | cytosol | 3.2.1.51 | - | -
rxn06347: (3R)-3-Hydroxyacyl-CoA hydro-lyase | (R)-3-Hydroxyacyl-CoA <=> H2O + cis-2,3-Dehydroacyl-CoA | cytosol | 4.2.1.17 | - | -
rxn06373: S-Adenosyl-L-methionine:unsaturated-phospholipid methyltransferase | S-Adenosyl-L-methionine + Phospholipid olefinic fatty acid => S-Adenosyl-homocysteine + H+ + Phospholipid cyclopropane fatty acid | cytosol | 2.1.1.79 | - | -
rxn06459: 5,10-Methylenetetrahydrofolate:tRNA-UpsiC | 5-10-Methylenetetrahydrofolate + FADH2 + tRNA UpsiC => FAD + Tetrahydrofolate + tRNA TpsiC | cytosol | 2.1.1.74 | - | -
rxn06485: tRNA-guanine:queuine tRNA-ribosyltransferase | Base Q + tRNA guanine => H+ + Guanine + tRNA queuine | cytosol | 2.4.2.29 | - | -
rxn06489: Monoamide of a dicarboxylic acid amidohydrolase | H2O + Monoamide of a dicarboxylic acid => NH3 + Dicarboxylate | cytosol | 3.5.1.3 | - | -
rxn06522: Monocarboxylic acid amide amidohydrolase | H2O + Monocarboxylic acid amide => NH3 + Carboxylic acid | cytosol | 3.5.1.4 | - | -
rxn06525: NADH:protein-disulfide oxidoreductase | NAD + Protein dithiol => NADH + H+ + Protein disulfide | cytosol | 1.8.1.8 | - | -
rxn06526: NADPH:protein-disulfide oxidoreductase | NADP + Protein dithiol <=> NADPH + H+ + Protein disulfide | cytosol | 1.8.1.8 | - | -
rxn06584: S-(2-Hydroxyacyl)glutathione hydrolase | H2O + S-(2-Hydroxyacyl)glutathione => GSH + 2-Hydroxy carboxylate | cytosol | 3.1.2.6 | - | -
rxn08171: arsenate reductase | 2 GSH + 2 H+ + Arsenate <=> H2O + Oxidized glutathione + Arsenite | cytosol | 1.20.4.1 | - | -
rxn00070: glutathione:NAD+ oxidoreductase | NADH + H+ + Oxidized glutathione => NAD + 2 GSH | cytosol | 1.8.1.7 | - | -
rxn06624: Aminoacyl-tRNA aminoacylhydrolase | H2O + N-Substituted aminoacyl-tRNA => H+ + tRNA + N-Substituted amino acid | cytosol | 3.1.1.29 | - | -
rxn06672: biotin-carboxyl-carrier-protein:carbon-dioxide ligase (ADP-forming) | ATP + H2CO3 + Holo-[carboxylase] <=> ADP + Phosphate + H+ + Carboxybiotin-carboxyl-carrier protein | cytosol | 6.3.4.14 | - | -
rxn06701: Digalactosyl-diacylglycerol galactohydrolase | H2O + DGDG => Galactose + MGDG | cytosol | 3.2.1.22 | - | -
rxn06709: UDP-N-acetyl-D-glucosamine:N-acetyl-D-glucosaminyl diphosphodolichol | UDP-N-acetylglucosamine + N-Acetyl-D-glucosaminyldiphosphodolichol <=> UDP + Chitobiosyldiphosphodolichol | cytosol | 2.4.1.141 | - | -
rxn06751: D-Galactosyl-N-acetyl-D-galactosaminyl-(N-acetylneuraminyl)-D- | H2O + GM1 => Galactose + GM2 | cytosol | 3.2.1.23 | - | -
rxn06823: Cyanoglycoside glucohydrolase | H2O + Cyanoglycoside => D-Glucose + Cyanohydrin | cytosol | 3.2.1.21 | - | -
rxn06889 | cis-3-Chloro-2-propene-1-ol => 2 H+ + cis-3-Chloroallyl aldehyde | cytosol | 1.1.1.1 | - | -
rxn06958: rubredoxin:superoxide oxidoreductase | 2 H+ + O2- + Reduced rubredoxin <=> H2O2 + Oxidized rubredoxin | cytosol | 1.15.1.2 | - | -
rxn06968: N-carbamoyl-L-amino acid amidohydrolase | H2O + H+ + N-Carbamoyl-L-amino acid <=> CO2 + NH3 + L-Amino acid | cytosol | 3.5.1.87 | - | -
rxn07056 | H2O + Amide => NH3 + Carboxylic acid | cytosol | 3.5.1.1, 3.5.1.2, 3.5.1.3, 3.5.1.4, 3.5.1.5, 3.5.1.6, 3.5.1.12, 3.5.1.19, 3.5.1.20, 3.5.1.29, 3.5.1.30, 3.5.1.35, 3.5.1.38, 3.5.1.42, 3.5.1.43, 3.5.1.44 | - | -
rxn07059 | NH3 + Amide => H2O + H+ + Amidines | cytosol | 3.5.3.5, 3.5.3.6, 3.5.3.9, 3.5.3.12, 3.5.3.13 | - | -
rxn07251: NADH:quinone oxidoreductase | NADH + H+ + Chinone => NAD + Quinol | cytosol | 1.6.5.2 | - | -
rxn07987: 3-oxoacyl-[acyl-carrier-protein] reductase (n-C12:1) | NADPH + H+ + 3-oxo-cis-dodec-5-enoyl-[acyl-carrier protein] => NADP + (R)-3-hydroxy-cis-dodec-5-enoyl-[acyl-carrier protein] | cytosol | 1.1.1.100 | - | -
rxn07989: 3-oxoacyl-[acyl-carrier-protein] reductase (n-C14:1) | NADPH + H+ + 3-oxo-cis-myristol-7-eoyl-[acyl-carrier protein] => NADP + (R)-3-hydroxy-cis-myristol-7-eoyl-[acyl-carrier protein] | cytosol | 1.1.1.100 | - | -
rxn07991: 3-oxoacyl-[acyl-carrier-protein] reductase (n-C16:1) | NADPH + H+ + 3-oxo-cis-palm-9-eoyl-[acyl-carrier protein] => NADP + (R)-3-hydroxy-cis-palm-9-eoyl-[acyl-carrier protein] | cytosol | 1.1.1.100 | - | -
rxn07992: 3-oxoacyl-[acyl-carrier-protein] reductase (n-C18:0) | NADPH + H+ + 3-Oxooctadecanoyl-[acyl-carrier protein] => NADP + R-3-Hydroxyoctadecanoyl-acyl-carrierprotein- | cytosol | 1.1.1.100 | - | -
rxn07993: 3-oxoacyl-[acyl-carrier-protein] reductase (n-C18:1) | NADPH + H+ + 3-oxo-cis-vacc-11-enoyl-[acyl-carrier protein] => NADP + (R)-3-hydroxy-cis-vacc-11-enoyl-[acyl-carrier protein] | cytosol | 1.1.1.100 | - | -
rxn07994: 3-oxoacyl-[acyl-carrier-protein] reductase (n-C4:0) | NADPH + H+ + Acetoacetyl-ACP => NADP + (R)-3-Hydroxyacyl-[acyl-carrier protein] | cytosol | 1.1.1.100 | - | -
rxn08114: allantoate amidohydrolase | 2 H2O + 2 H+ + Allantoate => CO2 + 2 NH3 + Ureidoglycolate | cytosol | 3.5.3.9 | - | -
rxn08131: 4-amino-2-methyl-5-phosphomethylpyrimidine synthetase | H2O + NAD + AIR => NADH + 2 Formate + 4 H+ + 4-Amino-5-phosphomethyl-2-methylpyrimidine | cytosol | - | - | -
rxn08180: Biotin synthase | S-Adenosyl-L-methionine + S + Dethiobiotin => L-Methionine + H+ + BIOT + 5'-Deoxyadenosine | cytosol | 2.8.1.6 | - | -
rxn08294: diacylglycerol kinase (n-C12:0) | ATP + 1,2-Diacyl-sn-glycerol didodecanoyl => ADP + 1,2-didodecanoyl-sn-glycerol 3-phosphate | cytosol | 2.7.1.107 | - | -
rxn08295: diacylglycerol kinase (n-C14:0) | ATP + 1,2-Diacyl-sn-glycerol ditetradecanoyl => ADP + 1,2-ditetradecanoyl-sn-glycerol 3-phosphate | cytosol | 2.7.1.107 | - | -
rxn08296: diacylglycerol kinase (n-C14:1) | ATP + 1,2-Diacyl-sn-glycerol ditetradec-7-enoyl => ADP + 1,2-ditetradec-7-enoyl-sn-glycerol 3-phosphate | cytosol | 2.7.1.107 | - | -
rxn08297: diacylglycerol kinase (n-C16:0) | ATP + 1,2-Diacyl-sn-glycerol dihexadecanoyl => ADP + 1,2-dihexadecanoyl-sn-glycerol 3-phosphate | cytosol | 2.7.1.107 | - | -
rxn08298: diacylglycerol kinase (n-C16:1) | ATP + 1,2-Diacyl-sn-glycerol dihexadec-9-enoyl => ADP + 1,2-dihexadec-9-enoyl-sn-glycerol 3-phosphate | cytosol | 2.7.1.107 | - | -